CoA synthesis in Citrobacter nov ERR2221352
Subsystem of AGORA2 Citrobacter nov ERR2221352, a genome-scale metabolic model of Citrobacter nov ERR2221352, version 2.01. It holds 11 reactions and 10 genes.

1. 3-methyl-2-oxobutanoate hydroxymethyltransferase (MOHMT), EC 2.1.2.11
   3-methyl-2-oxobutanoate + Water + 5,10-Methylenetetrahydrofolate → 2-Dehydropantoate + 5,6,7,8-Tetrahydrofolate  (cytosol)
   Genes: ERR2221352.contigs.RAST.CDS.2382
   MetaNetX MNXR3626

2. 2 dehydropantoate 2 reductase (DPRr), EC 1.1.1.169
   2-Dehydropantoate + proton + Nicotinamide adenine dinucleotide phosphate - reduced ⇌ Nicotinamide adenine dinucleotide phosphate + (R)-Pantoate  (cytosol)
   Genes: ERR2221352.contigs.RAST.CDS.285 or ERR2221352.contigs.RAST.CDS.2165
   MetaNetX MNXR1788

3. pantothenate synthase (PANTS), EC 6.3.2.1
   beta-alanine + ATP + (R)-Pantoate → AMP + proton + (R)-Pantothenate + Diphosphate  (cytosol)
   Genes: ERR2221352.contigs.RAST.CDS.2383
   MetaNetX MNXR4088

4. Pantothenate Kinase (PNTK), EC 2.7.1.33
   ATP + (R)-Pantothenate → D-4-Phosphopantothenate + ADP + proton  (cytosol)
   Genes: ERR2221352.contigs.RAST.CDS.11
   Rhea 16376; KEGG R03018; MetaNetX MNXR103050

5. Phosphopantothenate-Cysteine Ligase (PPNCL3), EC 6.3.2.-, 6.3.2.5
   D-4-Phosphopantothenate + ATP + L-cysteine → N-((R)-4-Phosphopantothenoyl)-L-cysteine + AMP + proton + Diphosphate  (cytosol)
   Genes: ERR2221352.contigs.RAST.CDS.1321
   Rhea 25159; KEGG R04230; MetaNetX MNXR103120

6. Phosphopantothenoylcysteine Decarboxylase (PPCDC), EC 4.1.1.36
   N-((R)-4-Phosphopantothenoyl)-L-cysteine + proton → Carbon dioxide + Pantetheine 4-phosphate  (cytosol)
   Genes: ERR2221352.contigs.RAST.CDS.1321 and ERR2221352.contigs.RAST.CDS.1321
   Rhea 16796; KEGG R03269; MetaNetX MNXR103098

7. Phosphopantetheine Adenylyltransferase (Ec 2.7.7.3) (PTPAT)
   ATP + proton + Pantetheine 4-phosphate → Dephospho-CoA + Diphosphate  (cytosol)
   Genes: ERR2221352.contigs.RAST.CDS.1316
   MetaNetX MNXR4514

8. Dephospho Coenzyme A Kinase (DPCOAK), EC 2.7.1.24
   ATP + Dephospho-CoA → ADP + Coenzyme A + proton  (cytosol)
   Genes: ERR2221352.contigs.RAST.CDS.2417
   Rhea 18248; KEGG R00130; MetaNetX MNXR97762

9. (R)-4-Phosphopantothenate:L-Cysteine Ligase Ec:6.3.2.5 (r0671)
   D-4-Phosphopantothenate + CTP + L-cysteine → N-((R)-4-Phosphopantothenoyl)-L-cysteine + CMP + proton + Diphosphate  (cytosol)
   Genes: ERR2221352.contigs.RAST.CDS.1321
   MetaNetX MNXR4400

10. acyl-carrier protein synthase (ACPS1), EC 2.7.8.7
   apoprotein + Coenzyme A → acyl carrier protein + proton + adenosine 3,5-bismonophosphate(4-)  (cytosol)
   Genes: ERR2221352.contigs.RAST.CDS.644
   MetaNetX MNXR81542

11. [acyl-carrier-protein] phosphodiesterase (ACPpds), EC 3.1.4.14
   acyl carrier protein + Water → apoprotein + proton + Pantetheine 4-phosphate  (cytosol)
   Genes: ERR2221352.contigs.RAST.CDS.2188
   MetaNetX MNXR81549